Metabolic pathways - Candidatus Pelagisphaera phototrophica (part 3 of 6)
KEGG pathway ppht01100
Organism: Candidatus Pelagisphaera phototrophica (Prokaryotes > Bacteria > Verrucomicrobiota > Pelagisphaera)
Derived from the reference map by orthology, which does not show that the pathway is active here.

[Proline biosynthesis, glutamate => proline (module M00015, complete in this genome)]
Step 3: L-Glutamate 5-semialdehyde <=> (S)-1-Pyrroline-5-carboxylate. L-Glutamate 5-semialdehyde <=> (S)-1-Pyrroline-5-carboxylate + H2O (R03314). Non-enzymatic.
Step 4: (S)-1-Pyrroline-5-carboxylate <=> L-Proline. L-Proline + NADP+ <=> (S)-1-Pyrroline-5-carboxylate + NADPH + H+ (R01251, EC 1.5.1.2). Catalysed by pyrroline-5-carboxylate reductase: proC (GA004_06385).

[Pyruvate oxidation, pyruvate => acetyl-CoA (module M00307, complete in this genome)]
Step 1: Pyruvate + Thiamin diphosphate => 2-(alpha-Hydroxyethyl)thiamine diphosphate. Pyruvate + Thiamin diphosphate <=> 2-(alpha-Hydroxyethyl)thiamine diphosphate + CO2 (R00014, EC 1.2.4.1, 2.2.1.6). Catalysed by pyruvate dehydrogenase E1 component subunit alpha: pdhA (GA004_17015); pyruvate dehydrogenase E1 component subunit beta: GA004_17020; acetolactate synthase I/II/III large subunit: ilvB; acetolactate synthase I/III small subunit: ilvN.
Step 2: 2-(alpha-Hydroxyethyl)thiamine diphosphate + Enzyme N6-(lipoyl)lysine <=> [Dihydrolipoyllysine-residue acetyltransferase] S-acetyldihydrolipoyllysine + Thiamin diphosphate (R03270, EC 1.2.4.1). Catalysed by pyruvate dehydrogenase E1 component subunit alpha: pdhA; pyruvate dehydrogenase E1 component subunit beta: GA004_17020.
Step 3: [Dihydrolipoyllysine-residue acetyltransferase] S-acetyldihydrolipoyllysine => Acetyl-CoA + Enzyme N6-(dihydrolipoyl)lysine. Acetyl-CoA + Enzyme N6-(dihydrolipoyl)lysine <=> CoA + [Dihydrolipoyllysine-residue acetyltransferase] S-acetyldihydrolipoyllysine (R02569, EC 2.3.1.12). Catalysed by pyruvate dehydrogenase E2 component (dihydrolipoyllysine-residue acetyltransferase): GA004_17025.
  Alternative to steps 1-3: Pyruvate <=> Acetyl-CoA. Pyruvate + CoA + NAD+ <=> Acetyl-CoA + CO2 + NADH + H+ (R00209, EC 1.2.1.104). Catalysed by pyruvate dehydrogenase E1 component subunit alpha: pdhA; pyruvate dehydrogenase E1 component subunit beta: GA004_17020; dihydrolipoyl dehydrogenase: lpdA; pyruvate dehydrogenase E2 component (dihydrolipoyllysine-residue acetyltransferase): GA004_17025. Alternatively: 2 Reduced ferredoxin + Acetyl-CoA + CO2 + 2 H+ <=> 2 Oxidized ferredoxin + Pyruvate + CoA (R01196, EC 1.2.7.11). Catalysed by 2-oxoglutarate/2-oxoacid ferredoxin oxidoreductase subunit alpha: GA004_03015; 2-oxoglutarate/2-oxoacid ferredoxin oxidoreductase subunit beta: GA004_03020.
Step 4: Enzyme N6-(dihydrolipoyl)lysine <=> Enzyme N6-(lipoyl)lysine. Reaction R07618 (lpdA), as in step 6 of module M00009.

[Phosphatidylethanolamine (PE) biosynthesis, PA => PS => PE (module M00093, complete in this genome)]
Step 1: Phosphatidate <=> CDP-diacylglycerol. CTP + Phosphatidate <=> Diphosphate + CDP-diacylglycerol (R01799, EC 2.7.7.41). Catalysed by phosphatidate cytidylyltransferase: GA004_15110.
Step 2: CDP-diacylglycerol <=> Phosphatidylserine. CDP-diacylglycerol + L-Serine <=> CMP + Phosphatidylserine (R01800, EC 2.7.8.8). Catalysed by CDP-diacylglycerol---serine O-phosphatidyltransferase: pssA (GA004_01910).
Step 3: Phosphatidylserine <=> Phosphatidylethanolamine. Phosphatidylserine <=> Phosphatidylethanolamine + CO2 (R02055, EC 4.1.1.65). Catalysed by phosphatidylserine decarboxylase: psd (GA004_15865).

[Arginine biosynthesis, ornithine => arginine (module M00844, complete in this genome)]
Step 1: Carbamoyl phosphate + L-Ornithine <=> L-Citrulline. Carbamoyl phosphate + L-Ornithine <=> Orthophosphate + L-Citrulline (R01398, EC 2.1.3.3). Catalysed by ornithine carbamoyltransferase: argF (GA004_01840).
Step 2: L-Citrulline + L-Aspartate <=> N-(L-Arginino)succinate. ATP + L-Citrulline + L-Aspartate <=> AMP + Diphosphate + N-(L-Arginino)succinate (R01954, EC 6.3.4.5). Catalysed by argininosuccinate synthase: GA004_01835.
Step 3: N-(L-Arginino)succinate <=> L-Arginine + Fumarate. N-(L-Arginino)succinate <=> Fumarate + L-Arginine (R01086, EC 4.3.2.1). Catalysed by argininosuccinate lyase: argH (GA004_08855).

[Glycogen biosynthesis, glucose-1P => glycogen/starch (module M00854, complete in this genome)]
Step 1: D-Glucose 1-phosphate <=> UDP-glucose. Reaction R00289. No gene is listed for this step.
Step 2: UDP-glucose <=> Amylose. Reaction R00292. No gene is listed for this step.
Step 3: From the substrate of step 1: D-Glucose 1-phosphate <=> ADP-glucose. ATP + D-Glucose 1-phosphate <=> Diphosphate + ADP-glucose (R00948, EC 2.7.7.27). Catalysed by glucose-1-phosphate adenylyltransferase: GA004_12105.
Step 4: ADP-glucose <=> Amylose. ADP-glucose + Amylose <=> ADP + Amylose (R02421, EC 2.4.1.21). Catalysed by starch synthase: glgA (GA004_15320).
Step 5: Amylose <=> Starch (R02110, EC 2.4.1.18). Catalysed by 1,4-alpha-glucan branching enzyme: glgB (GA004_14730).

[Cysteine biosynthesis, serine => cysteine (module M00021, complete in this genome)]
Step 1: L-Serine <=> O-Acetyl-L-serine. L-Serine + Acetyl-CoA <=> O-Acetyl-L-serine + CoA (R00586, EC 2.3.1.30). Catalysed by serine O-acetyltransferase: cysE (GA004_03610).
Step 2: O-Acetyl-L-serine + Hydrogen sulfide <=> L-Cysteine. O-Acetyl-L-serine + Hydrogen sulfide <=> L-Cysteine + Acetate (R00897, EC 2.5.1.47). Catalysed by cysteine synthase: cysK (GA004_15310).

[GDP-L-Fuc biosynthesis, GDP-Man => GDP-L-Fuc (module M01016, complete in this genome)]
Step 1: GDP-mannose <=> GDP-4-dehydro-6-deoxy-D-mannose. GDP-mannose <=> GDP-4-dehydro-6-deoxy-D-mannose + H2O (R00888, EC 4.2.1.47). Catalysed by GDPmannose 4,6-dehydratase: GA004_02070, gmd (GA004_02080).
Step 2: GDP-4-dehydro-6-deoxy-D-mannose <=> GDP-L-fucose. GDP-L-fucose + NADP+ <=> GDP-4-dehydro-6-deoxy-D-mannose + NADPH + H+ (R05692, EC 1.1.1.271). Catalysed by GDP-L-fucose synthase: GA004_02075.

[UDP-GlcA/GalA biosynthesis, UDP-Glc => UDP-GlcA => UDP-GalA (module M00999, complete in this genome)]
Step 1: UDP-glucose <=> UDP-glucuronate. UDP-glucose + H2O + 2 NAD+ <=> UDP-glucuronate + 2 NADH + 2 H+ (R00286, EC 1.1.1.22). Catalysed by UDPglucose 6-dehydrogenase: GA004_13270.
Step 2: UDP-glucuronate <=> UDP-D-galacturonate (R01385, EC 5.1.3.6). Catalysed by UDP-glucuronate 4-epimerase: GA004_01585.

[UDP-Galf biosynthesis, UDP-Glc => UDP-Galf (module M01004, complete in this genome)]
Step 1: UDP-glucose <=> UDP-alpha-D-galactose (R00291, EC 5.1.3.2). Catalysed by UDP-glucose 4-epimerase: GA004_04650, GA004_05420, galE (GA004_12375).
Step 2: UDP-alpha-D-galactose <=> UDP-alpha-D-galactofuranose (R00505, EC 5.4.99.9). Catalysed by UDP-galactopyranose mutase: glf (GA004_00035).

[Reductive citrate cycle (Arnon-Buchanan cycle) (module M00173, partly present)]
Step 1: Acetyl-CoA <=> Pyruvate. Reaction R01196 (GA004_03015, GA004_03020), as in the alternative to steps 1-3 of module M00307.
Step 2: Pyruvate <=> Phosphoenolpyruvate. ATP + Pyruvate + Orthophosphate <=> AMP + Phosphoenolpyruvate + Diphosphate (R00206, EC 2.7.9.1). Catalysed by pyruvate, orthophosphate dikinase: ppdK (GA004_12450).
Step 3: Phosphoenolpyruvate <=> Oxaloacetate. Reaction R00345. No gene is listed for this step.
  Alternative to steps 2-3: Pyruvate <=> Oxaloacetate. ATP + Pyruvate + HCO3- <=> ADP + Orthophosphate + Oxaloacetate (R00344, EC 6.4.1.1). Catalysed by pyruvate carboxylase: GA004_11595.
Step 4: Oxaloacetate <=> (S)-Malate. Reaction R00342 (GA004_02870), as in step 10 of module M00009.
Step 5: (S)-Malate <=> Fumarate. Reaction R01082 (GA004_06065), as in step 9 of module M00009.
Step 6: Fumarate <=> Succinate. Reaction R02164 (GA004_01220, GA004_01215, GA004_01225), as in step 8 of module M00009.
Step 7: Succinate <=> Succinyl-CoA. Reaction R00405 (sucD, sucC), as in step 7 of module M00009.
Step 8: Succinyl-CoA <=> 2-Oxoglutarate. Reaction R01197 (GA004_03015, GA004_03020), as in the alternative to steps 4-5 of module M00009.
Step 9: 2-Oxoglutarate <=> Isocitrate. Reaction R00267 (GA004_17350), as in step 3 of module M00009.
Step 10: Isocitrate <=> cis-Aconitate. Reaction R01900 (GA004_14665), as in step 2 of module M00009.
Step 11: cis-Aconitate <=> Citrate. Reaction R01325 (GA004_14665), as in step 2 of module M00009.
Step 12: Citrate <=> (3S)-Citryl-CoA. Reaction R01322. No gene is listed for this step.
Step 13: (3S)-Citryl-CoA <=> Oxaloacetate + Acetyl-CoA. Reaction R00354. No gene is listed for this step.

[Reductive pentose phosphate cycle (Calvin cycle) (module M00165, partly present)]
Step 1: CO2 + D-Ribulose 1,5-bisphosphate <=> 3-Phospho-D-glycerate. Reaction R00024. No gene is listed for this step.
Step 2: 3-Phospho-D-glycerate <=> 3-Phospho-D-glyceroyl phosphate. Reaction R01512 (GA004_04140), as in step 3 of module M00002.
Step 3: 3-Phospho-D-glyceroyl phosphate <=> D-Glyceraldehyde 3-phosphate. Reaction R01061 (gap), as in step 2 of module M00002.
Step 4: D-Glyceraldehyde 3-phosphate <=> Glycerone phosphate. Reaction R01015 (tpiA), as in step 1 of module M00002.
Step 5: D-Glyceraldehyde 3-phosphate + Glycerone phosphate <=> D-Fructose 1,6-bisphosphate. D-Fructose 1,6-bisphosphate <=> Glycerone phosphate + D-Glyceraldehyde 3-phosphate (R01068, EC 4.1.2.13). Catalysed by fructose-bisphosphate aldolase, class II: fbaA (GA004_17450); fructose-bisphosphate aldolase, class I: GA004_09425.
Step 6: D-Fructose 1,6-bisphosphate <=> D-Fructose 6-phosphate. Reaction R00762. No gene is listed for this step.
Step 7: D-Fructose 6-phosphate + D-Glyceraldehyde 3-phosphate <=> D-Erythrose 4-phosphate + D-Xylulose 5-phosphate. Reaction R01067 (tkt), as in step 8 of module M00004.
Step 8: D-Erythrose 4-phosphate + Glycerone phosphate <=> Sedoheptulose 1,7-bisphosphate. Sedoheptulose 1,7-bisphosphate <=> Glycerone phosphate + D-Erythrose 4-phosphate (R01829, EC 4.1.2.13). Catalysed by fructose-bisphosphate aldolase, class II: fbaA; fructose-bisphosphate aldolase, class I: GA004_09425.
Step 9: From the product of step 7: D-Erythrose 4-phosphate + D-Fructose 6-phosphate <=> Sedoheptulose 7-phosphate + D-Glyceraldehyde 3-phosphate. Reaction R08575 (tal), as in step 7 of module M00004.
Step 10: From the product of step 8: Sedoheptulose 1,7-bisphosphate <=> Sedoheptulose 7-phosphate. Reaction R01845. No gene is listed for this step.
Step 11: Sedoheptulose 7-phosphate + D-Glyceraldehyde 3-phosphate <=> D-Ribose 5-phosphate + D-Xylulose 5-phosphate. Reaction R01641 (tkt), as in step 6 of module M00004.
Step 12: D-Ribose 5-phosphate <=> D-Ribulose 5-phosphate. Reaction R01056 (rpiB), as in step 5 of module M00004.
Step 13: From the product of step 11: D-Xylulose 5-phosphate <=> D-Ribulose 5-phosphate. Reaction R01529 (rpe), as in step 4 of module M00004.
Step 14: D-Ribulose 5-phosphate <=> D-Ribulose 1,5-bisphosphate. Reaction R01523. No gene is listed for this step.

[Histidine biosynthesis, PRPP => histidine (module M00026, partly present)]
Step 1: 5-Phospho-alpha-D-ribose 1-diphosphate <=> 1-(5-Phospho-D-ribosyl)-ATP. 1-(5-Phospho-D-ribosyl)-ATP + Diphosphate <=> ATP + 5-Phospho-alpha-D-ribose 1-diphosphate (R01071, EC 2.4.2.17). Catalysed by ATP phosphoribosyltransferase: GA004_10455.
Step 2: 1-(5-Phospho-D-ribosyl)-ATP <=> Phosphoribosyl-AMP. Reaction R04035. No gene is listed for this step.
Step 3: Phosphoribosyl-AMP <=> 5-(5-Phospho-D-ribosylaminoformimino)-1-(5-phosphoribosyl)-imidazole-4-carboxamide. Phosphoribosyl-AMP + H2O <=> 5-(5-Phospho-D-ribosylaminoformimino)-1-(5-phosphoribosyl)-imidazole-4-carboxamide (R04037, EC 3.5.4.19). Catalysed by phosphoribosyl-AMP cyclohydrolase: hisI (GA004_06575).
Step 4: 5-(5-Phospho-D-ribosylaminoformimino)-1-(5-phosphoribosyl)-imidazole-4-carboxamide <=> N-(5'-Phospho-D-1'-ribulosylformimino)-5-amino-1-(5''-phospho-D-ribosyl)-4-imidazolecarboxamide (R04640, EC 5.3.1.16). Catalysed by phosphoribosylformimino-5-aminoimidazole carboxamide ribotide isomerase: hisA (GA004_10350).
Step 5: N-(5'-Phospho-D-1'-ribulosylformimino)-5-amino-1-(5''-phospho-D-ribosyl)-4-imidazolecarboxamide <=> D-erythro-1-(Imidazol-4-yl)glycerol 3-phosphate. N-(5'-Phospho-D-1'-ribulosylformimino)-5-amino-1-(5''-phospho-D-ribosyl)-4-imidazolecarboxamide + L-Glutamine <=> D-erythro-1-(Imidazol-4-yl)glycerol 3-phosphate + 1-(5'-Phosphoribosyl)-5-amino-4-imidazolecarboxamide + L-Glutamate (R04558, EC 4.3.2.10). Catalysed by imidazole glycerol-phosphate synthase subunit HisF: hisF (GA004_09245); imidazole glycerol-phosphate synthase subunit HisH: hisH (GA004_16575).
Step 6: D-erythro-1-(Imidazol-4-yl)glycerol 3-phosphate <=> 3-(Imidazol-4-yl)-2-oxopropyl phosphate. D-erythro-1-(Imidazol-4-yl)glycerol 3-phosphate <=> 3-(Imidazol-4-yl)-2-oxopropyl phosphate + H2O (R03457, EC 4.2.1.19). Catalysed by imidazoleglycerol-phosphate dehydratase: hisB (GA004_16580).
Step 7: 3-(Imidazol-4-yl)-2-oxopropyl phosphate <=> L-Histidinol phosphate. L-Histidinol phosphate + 2-Oxoglutarate <=> 3-(Imidazol-4-yl)-2-oxopropyl phosphate + L-Glutamate (R03243, EC 2.6.1.9). Catalysed by histidinol-phosphate aminotransferase: GA004_00180, hisC (GA004_16585).
Step 8: L-Histidinol phosphate <=> L-Histidinol. L-Histidinol phosphate + H2O <=> L-Histidinol + Orthophosphate (R03013, EC 3.1.3.15). Catalysed by histidinol-phosphatase: GA004_00550.
Step 9: L-Histidinol <=> L-Histidinal. L-Histidinol + NAD+ <=> L-Histidinal + NADH + H+ (R03012, EC 1.1.1.23). Catalysed by histidinol dehydrogenase: hisD (GA004_16590).
Step 10: L-Histidinal <=> L-Histidine. L-Histidinal + H2O + NAD+ <=> L-Histidine + NADH + H+ (R01163, EC 1.1.1.23). Catalysed by histidinol dehydrogenase: hisD.

[KDO2-lipid A biosynthesis, Raetz pathway, LpxL-LpxM type (module M00060, partly present)]
Step 1: UDP-N-acetyl-alpha-D-glucosamine <=> UDP-3-O-(3-hydroxytetradecanoyl)-N-acetylglucosamine. (3R)-3-Hydroxytetradecanoyl-[acyl-carrier protein] + UDP-N-acetyl-alpha-D-glucosamine <=> Acyl-carrier protein + UDP-3-O-(3-hydroxytetradecanoyl)-N-acetylglucosamine (R04567, EC 2.3.1.129). Catalysed by UDP-N-acetylglucosamine acyltransferase: lpxA (GA004_03700), lpxA (GA004_11755).
Step 2: UDP-3-O-(3-hydroxytetradecanoyl)-N-acetylglucosamine <=> UDP-3-O-(3-hydroxytetradecanoyl)-D-glucosamine. UDP-3-O-(3-hydroxytetradecanoyl)-N-acetylglucosamine + H2O <=> UDP-3-O-(3-hydroxytetradecanoyl)-D-glucosamine + Acetate (R04587, EC 3.5.1.108). Catalysed by UDP-3-O-[3-hydroxymyristoyl] N-acetylglucosamine deacetylase: GA004_11175; UDP-3-O-[3-hydroxymyristoyl] N-acetylglucosamine deacetylase / 3-hydroxyacyl-[acyl-carrier-protein] dehydratase: GA004_11760.
Step 3: UDP-3-O-(3-hydroxytetradecanoyl)-D-glucosamine <=> UDP-2,3-bis(3-hydroxytetradecanoyl)glucosamine. UDP-3-O-(3-hydroxytetradecanoyl)-D-glucosamine + (3R)-3-Hydroxytetradecanoyl-[acyl-carrier protein] <=> UDP-2,3-bis(3-hydroxytetradecanoyl)glucosamine + Acyl-carrier protein (R04550, EC 2.3.1.191). Catalysed by UDP-3-O-[3-hydroxymyristoyl] glucosamine N-acyltransferase: lpxD (GA004_15340).
Step 4: UDP-2,3-bis(3-hydroxytetradecanoyl)glucosamine <=> Lipid X. UDP-2,3-bis(3-hydroxytetradecanoyl)glucosamine + H2O <=> UMP + Lipid X (R04549, EC 3.6.1.54). Catalysed by UDP-2,3-diacylglucosamine hydrolase: lpxI (GA004_05950).
Step 5: UDP-2,3-bis(3-hydroxytetradecanoyl)glucosamine + Lipid X <=> Lipid A disaccharide. UDP-2,3-bis(3-hydroxytetradecanoyl)glucosamine + Lipid X <=> UDP + Lipid A disaccharide (R04606, EC 2.4.1.182). Catalysed by lipid-A-disaccharide synthase: lpxB (GA004_09560).
Step 6: Lipid A disaccharide <=> 2,3,2'3'-Tetrakis(3-hydroxytetradecanoyl)-D-glucosaminyl-1,6-beta-D-glucosamine 1,4'-bisphosphate. ATP + Lipid A disaccharide <=> ADP + 2,3,2'3'-Tetrakis(3-hydroxytetradecanoyl)-D-glucosaminyl-1,6-beta-D-glucosamine 1,4'-bisphosphate (R04657, EC 2.7.1.130). Catalysed by tetraacyldisaccharide 4'-kinase: lpxK (GA004_13255).
Step 7: 2,3,2'3'-Tetrakis(3-hydroxytetradecanoyl)-D-glucosaminyl-1,6-beta-D-glucosamine 1,4'-bisphosphate <=> 3-Deoxy-D-manno-octulosonyl-lipid IV(A). 2,3,2'3'-Tetrakis(3-hydroxytetradecanoyl)-D-glucosaminyl-1,6-beta-D-glucosamine 1,4'-bisphosphate + CMP-3-deoxy-D-manno-octulosonate <=> 3-Deoxy-D-manno-octulosonyl-lipid IV(A) + CMP (R04658, EC 2.4.99.12). Catalysed by 3-deoxy-D-manno-octulosonic-acid transferase: GA004_05575.
Step 8: 3-Deoxy-D-manno-octulosonyl-lipid IV(A) <=> KDO2-lipid IVA. 3-Deoxy-D-manno-octulosonyl-lipid IV(A) + CMP-3-deoxy-D-manno-octulosonate <=> KDO2-lipid IVA + CMP (R05074, EC 2.4.99.13). Catalysed by 3-deoxy-D-manno-octulosonic-acid transferase: GA004_05575.
Step 9: KDO2-lipid IVA <=> Lauroyl-KDO2-lipid IV(A). Dodecanoyl-[acyl-carrier protein] + KDO2-lipid IVA <=> Lauroyl-KDO2-lipid IV(A) + Acyl-carrier protein (R05146, EC 2.3.1.241). Catalysed by Kdo2-lipid IVA lauroyltransferase/acyltransferase: GA004_10180.
Step 10: Lauroyl-KDO2-lipid IV(A) <=> KDO2-lipid A. Reaction R05075. No gene is listed for this step.

[Pimeloyl-ACP biosynthesis, BioC-BioH pathway, malonyl-ACP => pimeloyl-ACP (module M00572, partly present)]
Step 1: Malonyl-[acyl-carrier protein] <=> Malonyl-[acp] methyl ester. S-Adenosyl-L-methionine + Malonyl-[acyl-carrier protein] <=> S-Adenosyl-L-homocysteine + Malonyl-[acp] methyl ester (R09543, EC 2.1.1.197). Catalysed by malonyl-CoA O-methyltransferase: GA004_01045.
Step 2: Malonyl-[acp] methyl ester <=> 3-Ketoglutaryl-[acp] methyl ester. Malonyl-[acp] methyl ester + Malonyl-[acyl-carrier protein] <=> 3-Ketoglutaryl-[acp] methyl ester + CO2 + Acyl-carrier protein (R10115, EC 2.3.1.179, 2.3.1.41). Catalysed by 3-oxoacyl-[acyl-carrier-protein] synthase I: GA004_14380; 3-oxoacyl-[acyl-carrier-protein] synthase II: fabF, GA004_10170, GA004_12370.
Step 3: 3-Ketoglutaryl-[acp] methyl ester <=> 3-Hydroxyglutaryl-[acp] methyl ester. 3-Ketoglutaryl-[acp] methyl ester + NADPH + H+ <=> 3-Hydroxyglutaryl-[acp] methyl ester + NADP+ (R10116, EC 1.1.1.100). Catalysed by 3-oxoacyl-[acyl-carrier protein] reductase: fabG, GA004_10165.
Step 4: 3-Hydroxyglutaryl-[acp] methyl ester <=> Enoylglutaryl-[acp] methyl ester. 3-Hydroxyglutaryl-[acp] methyl ester <=> Enoylglutaryl-[acp] methyl ester + H2O (R10117, EC 4.2.1.59). Catalysed by 3-hydroxyacyl-[acyl-carrier-protein] dehydratase: GA004_01395, GA004_15455.
Step 5: Enoylglutaryl-[acp] methyl ester <=> Glutaryl-[acp] methyl ester. Enoylglutaryl-[acp] methyl ester + NADPH + H+ <=> Glutaryl-[acp] methyl ester + NADP+ (R10118, EC 1.3.1.10). Catalysed by enoyl-[acyl-carrier protein] reductase I: GA004_15450.
Step 6: Glutaryl-[acp] methyl ester <=> 3-Ketopimeloyl-[acp] methyl ester. Glutaryl-[acp] methyl ester + Malonyl-[acyl-carrier protein] <=> 3-Ketopimeloyl-[acp] methyl ester + CO2 + Acyl-carrier protein (R10119, EC 2.3.1.179, 2.3.1.41). Catalysed by 3-oxoacyl-[acyl-carrier-protein] synthase I: GA004_14380; 3-oxoacyl-[acyl-carrier-protein] synthase II: fabF, GA004_10170, GA004_12370.
Step 7: 3-Ketopimeloyl-[acp] methyl ester <=> 3-Hydroxypimeloyl-[acp] methyl ester. 3-Ketopimeloyl-[acp] methyl ester + NADPH + H+ <=> 3-Hydroxypimeloyl-[acp] methyl ester + NADP+ (R10120, EC 1.1.1.100). Catalysed by 3-oxoacyl-[acyl-carrier protein] reductase: fabG, GA004_10165.
Step 8: 3-Hydroxypimeloyl-[acp] methyl ester <=> Enoylpimeloyl-[acp] methyl ester. 3-Hydroxypimeloyl-[acp] methyl ester <=> Enoylpimeloyl-[acp] methyl ester + H2O (R10121, EC 4.2.1.59). Catalysed by 3-hydroxyacyl-[acyl-carrier-protein] dehydratase: GA004_01395, GA004_15455.
Step 9: Enoylpimeloyl-[acp] methyl ester <=> Pimeloyl-[acyl-carrier protein] methyl ester. Enoylpimeloyl-[acp] methyl ester + NADPH + H+ <=> Pimeloyl-[acyl-carrier protein] methyl ester + NADP+ (R10122, EC 1.3.1.10). Catalysed by enoyl-[acyl-carrier protein] reductase I: GA004_15450.
Step 10: Pimeloyl-[acyl-carrier protein] methyl ester <=> Pimeloyl-[acyl-carrier protein]. Reaction R09725. No gene is listed for this step.

[Riboflavin biosynthesis, plants and bacteria, GTP => riboflavin/FMN/FAD (module M00125, partly present)]
Step 1: GTP <=> 2,5-Diamino-6-(5-phospho-D-ribosylamino)pyrimidin-4(3H)-one. GTP + 4 H2O <=> Formate + 2,5-Diamino-6-(5-phospho-D-ribosylamino)pyrimidin-4(3H)-one + 2 Orthophosphate (R00425, EC 3.5.4.25). Catalysed by 3,4-dihydroxy 2-butanone 4-phosphate synthase / GTP cyclohydrolase II: ribB (GA004_03585).
Step 2: 2,5-Diamino-6-(5-phospho-D-ribosylamino)pyrimidin-4(3H)-one <=> 5-Amino-6-(5'-phosphoribosylamino)uracil. 2,5-Diamino-6-(5-phospho-D-ribosylamino)pyrimidin-4(3H)-one + H2O <=> 5-Amino-6-(5'-phosphoribosylamino)uracil + Ammonia (R03459, EC 3.5.4.26). Catalysed by diaminohydroxyphosphoribosylaminopyrimidine deaminase / 5-amino-6-(5-phosphoribosylamino)uracil reductase: ribD (GA004_14865).
Step 3: 5-Amino-6-(5'-phosphoribosylamino)uracil <=> 5-Amino-6-(5'-phospho-D-ribitylamino)uracil. 5-Amino-6-(5'-phospho-D-ribitylamino)uracil + NADP+ <=> 5-Amino-6-(5'-phosphoribosylamino)uracil + NADPH + H+ (R03458, EC 1.1.1.193). Catalysed by diaminohydroxyphosphoribosylaminopyrimidine deaminase / 5-amino-6-(5-phosphoribosylamino)uracil reductase: ribD.
Step 4: 5-Amino-6-(5'-phospho-D-ribitylamino)uracil <=> 5-Amino-6-(1-D-ribitylamino)uracil. Reaction R07280. No gene is listed for this step.
Step 5: New starting compound: D-Ribulose 5-phosphate <=> L-3,4-Dihydroxybutan-2-one 4-phosphate. D-Ribulose 5-phosphate <=> L-3,4-Dihydroxybutan-2-one 4-phosphate + Formate (R07281, EC 4.1.99.12). Catalysed by 3,4-dihydroxy 2-butanone 4-phosphate synthase / GTP cyclohydrolase II: ribB.
Step 6: 5-Amino-6-(1-D-ribitylamino)uracil + L-3,4-Dihydroxybutan-2-one 4-phosphate <=> 6,7-Dimethyl-8-(D-ribityl)lumazine. 5-Amino-6-(1-D-ribitylamino)uracil + L-3,4-Dihydroxybutan-2-one 4-phosphate <=> 6,7-Dimethyl-8-(D-ribityl)lumazine + 2 H2O + Orthophosphate (R04457, EC 2.5.1.78). Catalysed by 6,7-dimethyl-8-ribityllumazine synthase: ribH (GA004_03590).
Step 7: 6,7-Dimethyl-8-(D-ribityl)lumazine <=> Riboflavin. 2 6,7-Dimethyl-8-(D-ribityl)lumazine <=> Riboflavin + 5-Amino-6-(1-D-ribitylamino)uracil (R00066, EC 2.5.1.9). Catalysed by riboflavin synthase: GA004_06230.
Step 8: Riboflavin <=> FMN. ATP + Riboflavin <=> ADP + FMN (R00549, EC 2.7.1.26). Catalysed by riboflavin kinase / FMN adenylyltransferase: ribF (GA004_16085).
Step 9: FMN <=> FAD. ATP + FMN <=> Diphosphate + FAD (R00161, EC 2.7.7.2). Catalysed by riboflavin kinase / FMN adenylyltransferase: ribF.

[Menaquinone biosynthesis, chorismate (+ polyprenyl-PP) => menaquinol (module M00116, partly present)]
Step 1: Chorismate <=> Isochorismate (R01717, EC 5.4.4.2). Catalysed by menaquinone-specific isochorismate synthase: GA004_08535.
Step 2: Isochorismate <=> 2-Succinyl-5-enolpyruvyl-6-hydroxy-3-cyclohexene-1-carboxylate. Isochorismate + 2-Oxoglutarate <=> 2-Succinyl-5-enolpyruvyl-6-hydroxy-3-cyclohexene-1-carboxylate + CO2 (R08165, EC 2.2.1.9). Catalysed by 2-succinyl-5-enolpyruvyl-6-hydroxy-3-cyclohexene-1-carboxylate synthase: menD (GA004_08540).
Step 3: 2-Succinyl-5-enolpyruvyl-6-hydroxy-3-cyclohexene-1-carboxylate <=> (1R,6R)-6-Hydroxy-2-succinylcyclohexa-2,4-diene-1-carboxylate. Reaction R08166. No gene is listed for this step.
Step 4: (1R,6R)-6-Hydroxy-2-succinylcyclohexa-2,4-diene-1-carboxylate <=> 2-Succinylbenzoate. 2-Succinylbenzoate + H2O <=> (1R,6R)-6-Hydroxy-2-succinylcyclohexa-2,4-diene-1-carboxylate (R04031, EC 4.2.1.113). Catalysed by o-succinylbenzoate synthase: menC (GA004_14350).
Step 5: 2-Succinylbenzoate <=> 2-Succinylbenzoyl-CoA. ATP + 2-Succinylbenzoate + CoA <=> AMP + Diphosphate + 2-Succinylbenzoyl-CoA (R04030, EC 6.2.1.26). Catalysed by o-succinylbenzoate---CoA ligase: GA004_14345.
Step 6: 2-Succinylbenzoyl-CoA <=> 1,4-Dihydroxy-2-naphthoyl-CoA. 2-Succinylbenzoyl-CoA <=> 1,4-Dihydroxy-2-naphthoyl-CoA + H2O (R07263, EC 4.1.3.36). Catalysed by naphthoate synthase: menB (GA004_13230).
Step 7: 1,4-Dihydroxy-2-naphthoyl-CoA <=> 1,4-Dihydroxy-2-naphthoate. Reaction R07262. No gene is listed for this step.
Step 8: 1,4-Dihydroxy-2-naphthoate + all-trans-Polyprenyl diphosphate <=> Demethylmenaquinol. all-trans-Polyprenyl diphosphate + 1,4-Dihydroxy-2-naphthoate <=> Demethylmenaquinol + Diphosphate + CO2 (R10757, EC 2.5.1.74). Catalysed by 1,4-dihydroxy-2-naphthoate polyprenyltransferase: GA004_14765.
Step 9: Demethylmenaquinol <=> Menaquinol. Demethylmenaquinol + S-Adenosyl-L-methionine <=> Menaquinol + S-Adenosyl-L-homocysteine (R09736, EC 2.1.1.163). Catalysed by demethylmenaquinone methyltransferase / 2-methoxy-6-polyprenyl-1,4-benzoquinol methylase: GA004_17295.

[Shikimate pathway, phosphoenolpyruvate + erythrose-4P => chorismate (module M00022, partly present)]
Step 1: Phosphoenolpyruvate + D-Erythrose 4-phosphate <=> 2-Dehydro-3-deoxy-D-arabino-heptonate 7-phosphate. Phosphoenolpyruvate + D-Erythrose 4-phosphate + H2O <=> 2-Dehydro-3-deoxy-D-arabino-heptonate 7-phosphate + Orthophosphate (R01826, EC 2.5.1.54). Catalysed by 3-deoxy-7-phosphoheptulonate synthase: GA004_02875; 3-deoxy-7-phosphoheptulonate synthase: GA004_13220.
Step 2: 2-Dehydro-3-deoxy-D-arabino-heptonate 7-phosphate <=> 3-Dehydroquinate. 2-Dehydro-3-deoxy-D-arabino-heptonate 7-phosphate <=> 3-Dehydroquinate + Orthophosphate (R03083, EC 4.2.3.4). Catalysed by 3-dehydroquinate synthase: aroB (GA004_07885), GA004_09920.
Step 3: 3-Dehydroquinate <=> 3-Dehydroshikimate. 3-Dehydroquinate <=> 3-Dehydroshikimate + H2O (R03084, EC 4.2.1.10). Catalysed by 3-dehydroquinate dehydratase II: aroQ (GA004_14795).
Step 4: 3-Dehydroshikimate <=> Shikimate. Reaction R02413. No gene is listed for this step.
Step 5: Shikimate <=> Shikimate 3-phosphate. ATP + Shikimate <=> ADP + Shikimate 3-phosphate (R02412, EC 2.7.1.71). Catalysed by shikimate kinase: GA004_14405.
Step 6: Shikimate 3-phosphate <=> 5-O-(1-Carboxyvinyl)-3-phosphoshikimate. Phosphoenolpyruvate + Shikimate 3-phosphate <=> Orthophosphate + 5-O-(1-Carboxyvinyl)-3-phosphoshikimate (R03460, EC 2.5.1.19). Catalysed by 3-phosphoshikimate 1-carboxyvinyltransferase: aroA (GA004_10975).
Step 7: 5-O-(1-Carboxyvinyl)-3-phosphoshikimate <=> Chorismate. 5-O-(1-Carboxyvinyl)-3-phosphoshikimate <=> Chorismate + Orthophosphate (R01714, EC 4.2.3.5). Catalysed by chorismate synthase: aroC (GA004_03615).

[Formaldehyde assimilation, serine pathway (module M00346, partly present)]
Step 1: Glycine <=> L-Serine. 5,10-Methylenetetrahydrofolate + Glycine + H2O <=> Tetrahydrofolate + L-Serine (R00945, EC 2.1.2.1). Catalysed by glycine hydroxymethyltransferase: GA004_17615.
Step 2: L-Serine <=> Hydroxypyruvate. L-Serine + Glyoxylate <=> Hydroxypyruvate + Glycine (R00588, EC 2.6.1.45). Catalysed by alanine-glyoxylate transaminase / serine-glyoxylate transaminase / serine-pyruvate transaminase: GA004_15750.
Step 3: Hydroxypyruvate <=> D-Glycerate. D-Glycerate + NAD+ <=> Hydroxypyruvate + NADH + H+ (R01388, EC 1.1.1.29). Catalysed by glycerate dehydrogenase: GA004_10910.
Step 4: D-Glycerate <=> 2-Phospho-D-glycerate. D-Glycerate + ATP <=> 2-Phospho-D-glycerate + ADP (R08572, EC 2.7.1.165). Catalysed by glycerate 2-kinase: GA004_00900.
Step 5: 2-Phospho-D-glycerate <=> Phosphoenolpyruvate. Reaction R00658 (eno), as in step 5 of module M00002.
Step 6: Phosphoenolpyruvate <=> Oxaloacetate. Reaction R00345. No gene is listed for this step.
Step 7: Oxaloacetate <=> (S)-Malate. Reaction R00342 (GA004_02870), as in step 10 of module M00009.
Step 8: (S)-Malate <=> L-Malyl-CoA. Reaction R01256. No gene is listed for this step.
Step 9: L-Malyl-CoA <=> Glyoxylate. Reaction R00473. No gene is listed for this step.
Step 10: Glyoxylate <=> Glycine. Reaction R00588 (GA004_15750), as in step 2 of module M00346.

[De novo pyrimidine biosynthesis, glutamine (+ PRPP) => UMP (module M00051, partly present)]
Step 1: L-Glutamine <=> Carbamoyl phosphate. 2 ATP + L-Glutamine + HCO3- + H2O <=> 2 ADP + Orthophosphate + L-Glutamate + Carbamoyl phosphate (R00575, EC 6.3.5.5). Catalysed by carbamoyl-phosphate synthase large subunit: carB (GA004_01815); carbamoyl-phosphate synthase small subunit: carA (GA004_07970).
Step 2: Carbamoyl phosphate <=> N-Carbamoyl-L-aspartate. Carbamoyl phosphate + L-Aspartate <=> Orthophosphate + N-Carbamoyl-L-aspartate (R01397, EC 2.1.3.2). Catalysed by aspartate carbamoyltransferase catalytic subunit: GA004_15090.
Step 3: N-Carbamoyl-L-aspartate <=> (S)-Dihydroorotate. (S)-Dihydroorotate + H2O <=> N-Carbamoyl-L-aspartate (R01993, EC 3.5.2.3). Catalysed by dihydroorotase: GA004_11420, GA004_15095.
Step 4: (S)-Dihydroorotate <=> Orotate. (S)-Dihydroorotate + Quinone <=> Orotate + Hydroquinone (R01868, EC 1.3.5.2). Catalysed by dihydroorotate dehydrogenase: GA004_10930.
Step 5: Orotate + 5-Phospho-alpha-D-ribose 1-diphosphate <=> Orotidine 5'-phosphate. Orotidine 5'-phosphate + Diphosphate <=> Orotate + 5-Phospho-alpha-D-ribose 1-diphosphate (R01870, EC 2.4.2.10). Catalysed by orotate phosphoribosyltransferase: pyrE (GA004_08930).
Step 6: Orotidine 5'-phosphate <=> UMP. Orotidine 5'-phosphate <=> UMP + CO2 (R00965, EC 4.1.1.23). Catalysed by orotidine-5'-phosphate decarboxylase: pyrF (GA004_17790).

[Pyridoxal phosphate biosynthesis, erythrose-4P => pyridoxal-P (module M00124, partly present)]
Step 1: D-Erythrose 4-phosphate <=> 4-Phospho-D-erythronate. Reaction R01825. No gene is listed for this step.
Step 2: 4-Phospho-D-erythronate <=> 2-Oxo-3-hydroxy-4-phosphobutanoate. Reaction R04210. No gene is listed for this step.
Step 3: 2-Oxo-3-hydroxy-4-phosphobutanoate <=> O-Phospho-4-hydroxy-L-threonine. O-Phospho-4-hydroxy-L-threonine + 2-Oxoglutarate <=> 2-Oxo-3-hydroxy-4-phosphobutanoate + L-Glutamate (R05085, EC 2.6.1.52). Catalysed by phosphoserine aminotransferase: GA004_06840.
Step 4: O-Phospho-4-hydroxy-L-threonine <=> 2-Amino-3-oxo-4-phosphonooxybutyrate. O-Phospho-4-hydroxy-L-threonine + NAD+ <=> 2-Amino-3-oxo-4-phosphonooxybutyrate + NADH + H+ (R05681, EC 1.1.1.262). Catalysed by 4-hydroxythreonine-4-phosphate dehydrogenase: pdxA (GA004_07895).
Step 5: 2-Amino-3-oxo-4-phosphonooxybutyrate <=> 3-Amino-2-oxopropyl phosphate. 2-Amino-3-oxo-4-phosphonooxybutyrate <=> 3-Amino-2-oxopropyl phosphate + CO2 (R07406, EC 1.1.1.262). Catalysed by 4-hydroxythreonine-4-phosphate dehydrogenase: pdxA.
Step 6: 3-Amino-2-oxopropyl phosphate <=> Pyridoxine phosphate. 3-Amino-2-oxopropyl phosphate + 1-Deoxy-D-xylulose 5-phosphate <=> Pyridoxine phosphate + Orthophosphate + 2 H2O (R05838, EC 2.6.99.2). Catalysed by pyridoxine 5-phosphate synthase: GA004_16555.
Step 7: Pyridoxine phosphate <=> Pyridoxal phosphate. Pyridoxine phosphate + Oxygen <=> Hydrogen peroxide + Pyridoxal phosphate (R00278, EC 1.4.3.5). Catalysed by pyridoxamine 5'-phosphate oxidase: pdxH (GA004_06195).

[Pyrimidine deoxyribonucleotide biosynthesis, UDP => dTTP (module M00938, partly present)]
Step 1: UDP <=> dUDP. Reaction R02018 (GA004_05755, GA004_05760), as in step 7 of module M00053.
Step 2: dUDP <=> dUTP. Reaction R02331 (ndk), as in step 8 of module M00053.
Step 3: dUTP <=> dUMP. Reaction R02100. No gene is listed for this step.
Step 4: dUMP <=> dTMP. dUMP + 5,10-Methylenetetrahydrofolate <=> Dihydrofolate + dTMP (R02101, EC 2.1.1.45). Catalysed by thymidylate synthase: GA004_03455.
Step 5: dTMP <=> dTDP. ATP + dTMP <=> ADP + dTDP (R02094, EC 2.7.4.9). Catalysed by dTMP kinase: tmk (GA004_15740).
Step 6: dTDP <=> dTTP. ATP + dTDP <=> ADP + dTTP (R02093, EC 2.7.4.6). Catalysed by nucleoside-diphosphate kinase: ndk.
